ABC transporters - Sulfitobacter sp. CB2047
KEGG pathway sulb02010
Organism: Sulfitobacter sp. CB2047 (Prokaryotes > Bacteria > Alphaproteobacteria > Sulfitobacter)
Projected from a reference pathway through KEGG orthologs, so not all of it need apply to this organism.
Class: Environmental Information Processing > Membrane transport

The ATP-binding cassette (ABC) transporters form one of the largest known protein families, and are widespread in bacteria, archaea, and eukaryotes. They couple ATP hydrolysis to active transport of a wide variety of substrates such as ions, sugars, lipids, sterols, peptides, proteins, and drugs. The structure of a prokaryotic ABC transporter usually consists of three components; typically two integral membrane proteins each having six transmembrane segments, two peripheral proteins that bind and hydrolyze ATP, and a periplasmic (or lipoprotein) substrate-binding protein. Many of the genes for the three components form operons as in fact observed in many bacterial and archaeal genomes. On the other hand, in a typical eukaryotic ABC transporter, the membrane spanning protein and the ATP-binding protein are fused, forming a multi-domain protein with the membrane-spanning domain (MSD) and the nucleotide-binding domain (NBD).

## Interactions and regulation (reference wiring, genes placed by orthology)
Orthophosphate is linked to the complex of IV89_001723 [pstB] + pstA + pstC + IV89_000450 [pstS]/IV89_001720 [pstS] (relation type not given).
Tungstate is linked to the complex of IV89_000624 [tupC] + IV89_000625 [tupB] + IV89_000623 [tupA] (relation type not given).
Nitrate/Nitrite/Cyanate is linked to the complex of IV89_003154 [nrtC] + IV89_003155 [nrtB] + IV89_003156 [nrtA] (relation type not given).
Orthophosphoric monoester is linked to the complex of phnC + phnE + phnD (relation type not given).
Capsular polysaccharide is linked to the complex of IV89_000291 [kpsM] + IV89_000289 [kpsT]/IV89_001138 [kpsT] + IV89_000288 [kpsE]/IV89_001137 [kpsE] (relation type not given).
4-Amino-5-hydroxymethyl-2-methylpyrimidine/N-Formyl-4-amino-5-aminomethyl-2-methylpyrimidine is linked to the complex of IV89_002033 [thiZ] + IV89_002034 [thiX] + IV89_002031 [thiY] (relation type not given).
Thiamine is linked to the complex of IV89_003192 [thiQ] + IV89_003191 [thiP] + IV89_003190 [thiB] (relation type not given).
Fe3+ is linked to the complex of IV89_001518 [afuC]/IV89_001749 [afuC] + IV89_000690 [afuB]/IV89_001750 [afuB] + IV89_000691 [afuA]/IV89_001751 [afuA] (relation type not given).
Molybdate is linked to the complex of modC + modB + modA (relation type not given).
L-Amino acid is linked to the complex of IV89_000918 [aapP] + IV89_000917 [aapM] + IV89_000916 [aapQ] + IV89_000915 [aapJ] (relation type not given).
Lipoprotein is linked to the complex of IV89_002362 [lolD] + IV89_002363 [lolC_E_F] (relation type not given).
Putrescine is linked to the complex of IV89_000503 [potI] + IV89_000501 [potG] + IV89_000500 [potF] + IV89_000502 [potH] (relation type not given).
L-Arginine/L-Ornithine is linked to the complex of IV89_000178 [aotP] + IV89_000175 [aotM] + IV89_000177 [aotJ] (relation type not given).
S-Methyl-L-cysteine is linked to the complex of IV89_001753 [yxeO] + IV89_001754 [yxeN] + IV89_001755 [yxeM] (relation type not given).
Lipopolysaccharide is linked to the complex of lptB + lptG + lptF (relation type not given).
Heme is linked to the complex of ccmA + ccmB + IV89_002206 [ccmC] (relation type not given).
Maltose/Maltodextrin is linked to ugpC/IV89_001871 [malK] (relation type not given).
Betaine/Choline/L-Proline is linked to the complex of choV + choW + IV89_002284 [proX] (relation type not given).
Betaine/Choline/L-Proline is linked to the complex of IV89_002012 [opuA] + IV89_002011 [opuBD]/IV89_002013 [opuBD] + IV89_002010 [opuC] (relation type not given).
Galactose oligosaccharide/Cyclomaltodextrin/Maltodextrin is linked to ugpC/IV89_001871 [malK] (relation type not given).
L-Valine/L-Leucine/L-Isoleucine is linked to the complex of IV89_000688 [livF] group (IV89_000688 [livF], IV89_001708 [livF], IV89_002150 [livF], IV89_003261 [livF], IV89_003286 [livF], IV89_003566 [livF]) + IV89_000684 [livG] group (IV89_000684 [livG], IV89_001710 [livG], IV89_002149 [livG], IV89_003262 [livG], IV89_003287 [livG], IV89_003565 [livG]) + IV89_000686 [livM] group (IV89_000686 [livM], IV89_001705 [livM], IV89_003263 [livH], IV89_003288 [livM], IV89_003564 [livM]) + IV89_000685 [livH] group (IV89_000685 [livH], IV89_001706 [livH], IV89_002147 [livH], IV89_003263 [livH], IV89_003289 [livH], IV89_003563 [livH]) + IV89_000687 [livK] group (IV89_000687 [livK], IV89_001711 [livK], IV89_002146 [livK], IV89_003264 [livK], IV89_003290 [livK], IV89_003562 [livK]) (relation type not given).
Mannitol/D-Sorbitol is linked to the complex of ugpC/IV89_001871 [malK] + IV89_001870 [smoG] + IV89_001869 [smoF] + IV89_001868 [smoE] (relation type not given).
D-Methionine is linked to the complex of IV89_002502 [metN] + IV89_002503 [metI] + IV89_002504 [metQ] (relation type not given).
Urea is linked to the complex of urtE + urtD + urtC + urtB + urtA (relation type not given).
Dipeptide/Heme/5-Aminolevulinate is linked to the complex of IV89_002286 [dppF] + IV89_002287 [dppD] + IV89_002288 [dppC] + IV89_002289 [dppB] + IV89_002291 [dppA] (relation type not given).
alpha,alpha-Trehalose/Maltose is linked to ugpC/IV89_001871 [malK] (relation type not given).
Fe(III)hydroxamate is linked to the complex of IV89_003146 [fhuD] + fhuB + IV89_003144 [fhuC] (relation type not given).
Adenosine/Inosine/Uridine is linked to the complex of IV89_000211 [bmpA]/IV89_002560 [bmpA]/IV89_002861 [bmpA] + IV89_000209 [nupC]/IV89_002559 [nupC]/IV89_002864 [nupC] + IV89_000206 [nupA]/IV89_002557 [nupA]/IV89_002862 [nupA] + IV89_000210 [nupB]/IV89_002558 [nupB]/IV89_002863 [nupB] (relation type not given).
Zinc cation is linked to the complex of IV89_002164 [znuC] + IV89_002165 [znuB] + IV89_002162 [znuA]/IV89_002488 [znuA] (relation type not given).
Fe2+/Manganese is linked to the complex of IV89_002254 [sitB] + IV89_002252 [sitD] + IV89_002253 [sitC] + IV89_002255 [sitA] (relation type not given).
D-Xylose is linked to the complex of IV89_000389 [xylG] + IV89_000390 [xylH] + xylF (relation type not given).
Biotin is linked to the complex of IV89_003022 [bioN] + IV89_003023 [bioM] + IV89_000751 [bioY]/IV89_002017 [bioY] (relation type not given).
Biotin is linked to IV89_000751 [bioY]/IV89_002017 [bioY] (relation type not given).
Glycerol is linked to the complex of IV89_002247 [glpS] + IV89_002244 [glpQ]/IV89_002251 [glpQ] + IV89_002245 [glpP]/IV89_002250 [glpP] + IV89_002242 [glpV] + IV89_002246 [glpT] (relation type not given).

## Genes
IV89_000175: arginine/ornithine transport system permease protein [K10023]
IV89_000177: arginine/ornithine transport system substrate-binding protein [K10022]
IV89_000178: arginine/ornithine transport system ATP-binding protein [K10025; EC 7.4.2.1]
IV89_000206: general nucleoside transport system ATP-binding protein [K23537]
IV89_000209: general nucleoside transport system permease protein [K23536]
IV89_000210: general nucleoside transport system permease protein [K23535]
IV89_000211: basic membrane protein A and related proteins [K07335]
IV89_000288: capsular polysaccharide transport system permease protein [K10107]
IV89_000289: capsular polysaccharide transport system ATP-binding protein [K09689; EC 7.6.2.12]
IV89_000291: capsular polysaccharide transport system permease protein [K09688]
IV89_000331: ATP-binding cassette, subfamily B, multidrug efflux pump [K18893]
IV89_000389: D-xylose transport system ATP-binding protein [K10545; EC 7.5.2.10]
IV89_000390: D-xylose transport system permease protein [K10544]
xylF (IV89_000391): D-xylose ABC transporter substrate-binding protein [K10543]
IV89_000418: ATP-binding cassette domain-containing protein [K12536]
IV89_000450: phosphate transport system substrate-binding protein [K02040]
lptB (IV89_000467): LPS export ABC transporter ATP-binding protein [K06861; EC 7.5.2.5]
IV89_000500: putrescine transport system substrate-binding protein [K11073]
IV89_000501: putrescine transport system ATP-binding protein [K11076; EC 7.6.2.16]
IV89_000502: putrescine transport system permease protein [K11075]
IV89_000503: putrescine transport system permease protein [K11074]
IV89_000623: tungstate transport system substrate-binding protein [K05772]
IV89_000624: tungstate transport system ATP-binding protein [K06857; EC 7.3.2.6]
IV89_000625: tungstate transport system permease protein [K05773]
IV89_000684: branched-chain amino acid transport system ATP-binding protein [K01995]
IV89_000685: branched-chain amino acid transport system permease protein [K01997]
IV89_000686: branched-chain amino acid transport system permease protein [K01998]
IV89_000687: branched-chain amino acid transport system substrate-binding protein [K01999]
IV89_000688: branched-chain amino acid transport system ATP-binding protein [K01996]
IV89_000690: iron(III) transport system permease protein [K02011]
IV89_000691: iron(III) transport system substrate-binding protein [K02012]
IV89_000751: biotin transport system substrate-specific component [K03523]
IV89_000770: microcin C transport system substrate-binding protein [K13893]
IV89_000771: microcin C transport system permease protein [K13894]
IV89_000772: microcin C transport system permease protein [K13895]
IV89_000773: microcin C transport system ATP-binding protein [K13896]
IV89_000915: general L-amino acid transport system substrate-binding protein [K09969]
IV89_000916: general L-amino acid transport system permease protein [K09970]
IV89_000917: general L-amino acid transport system permease protein [K09971]
IV89_000918: general L-amino acid transport system ATP-binding protein [K09972; EC 7.4.2.1]
IV89_001137: capsular polysaccharide transport system permease protein [K10107]
IV89_001138: capsular polysaccharide transport system ATP-binding protein [K09689; EC 7.6.2.12]
modC (IV89_001150): molybdenum ABC transporter ATP-binding protein [K02017; EC 7.3.2.5]
modB (IV89_001151): molybdate ABC transporter permease subunit [K02018]
modA (IV89_001152): molybdate ABC transporter substrate-binding protein [K02020]
IV89_001169: ATP-binding cassette, subfamily B, bacterial MsbA [K11085; EC 7.5.2.6]
IV89_001518: iron(III) transport system ATP-binding protein [K02010; EC 7.2.2.7]
IV89_001705: branched-chain amino acid transport system permease protein [K01998]
IV89_001706: branched-chain amino acid transport system permease protein [K01997]
IV89_001708: branched-chain amino acid transport system ATP-binding protein [K01996]
IV89_001710: branched-chain amino acid transport system ATP-binding protein [K01995]
IV89_001711: branched-chain amino acid transport system substrate-binding protein [K01999]
IV89_001720: phosphate transport system substrate-binding protein [K02040]
pstC (IV89_001721): phosphate ABC transporter permease subunit PstC [K02037]
pstA (IV89_001722): phosphate ABC transporter permease PstA [K02038]
IV89_001723: phosphate transport system ATP-binding protein [K02036; EC 7.3.2.1]
IV89_001749: iron(III) transport system ATP-binding protein [K02010; EC 7.2.2.7]
IV89_001750: iron(III) transport system permease protein [K02011]
IV89_001751: iron(III) transport system substrate-binding protein [K02012]
IV89_001753: putative S-methylcysteine transport system ATP-binding protein [K16963]
IV89_001754: putative S-methylcysteine transport system permease protein [K16962]
IV89_001755: putative S-methylcysteine transport system substrate-binding protein [K16961]
lptF (IV89_001766): LPS export ABC transporter permease LptF [K07091]
lptG (IV89_001767): LPS export ABC transporter permease LptG [K11720]
IV89_001868: polyol transport system substrate-binding protein [K10227]
IV89_001869: polyol transport system permease protein [K10228]
IV89_001870: polyol transport system permease protein [K10229]
IV89_001871: multiple sugar transport system ATP-binding protein [K10111; EC 7.5.2.-]
IV89_002010: osmoprotectant transport system substrate-binding protein [K05845]
IV89_002011: osmoprotectant transport system permease protein [K05846]
IV89_002012: osmoprotectant transport system ATP-binding protein [K05847; EC 7.6.2.9]
IV89_002013: osmoprotectant transport system permease protein [K05846]
IV89_002017: biotin transport system substrate-specific component [K03523]
IV89_002031: putative hydroxymethylpyrimidine transport system substrate-binding protein [K15598]
IV89_002033: putative hydroxymethylpyrimidine transport system ATP-binding protein [K15600]
IV89_002034: putative hydroxymethylpyrimidine transport system permease protein [K15599]
IV89_002146: branched-chain amino acid transport system substrate-binding protein [K01999]
IV89_002147: branched-chain amino acid transport system permease protein [K01997]
IV89_002149: branched-chain amino acid transport system ATP-binding protein [K01995]
IV89_002150: branched-chain amino acid transport system ATP-binding protein [K01996]
IV89_002162: zinc transport system substrate-binding protein [K09815]
IV89_002164: zinc transport system ATP-binding protein [K09817; EC 7.2.2.20]
IV89_002165: zinc transport system permease protein [K09816]
phnE (IV89_002174): phosphonate ABC transporter, permease protein PhnE [K02042]
phnE (IV89_002175): phosphonate ABC transporter, permease protein PhnE [K02042]
phnC (IV89_002176): phosphonate ABC transporter ATP-binding protein [K02041; EC 7.3.2.2]
phnD (IV89_002177): phosphate/phosphite/phosphonate ABC transporter substrate-binding protein [K02044]
IV89_002206: heme exporter protein C [K02195]
ccmB (IV89_002207): heme exporter protein CcmB [K02194]
ccmA (IV89_002208): heme ABC exporter ATP-binding protein CcmA [K02193; EC 7.6.2.5]
IV89_002222: ATP-binding cassette, subfamily B, heavy metal transporter [K24821]
IV89_002242: glycerol transport system substrate-binding protein [K17321]
IV89_002244: glycerol transport system permease protein [K17323]
IV89_002245: glycerol transport system permease protein [K17322]
IV89_002246: glycerol transport system ATP-binding protein [K17325]
IV89_002247: glycerol transport system ATP-binding protein [K17324]
IV89_002250: glycerol transport system permease protein [K17322]
IV89_002251: glycerol transport system permease protein [K17323]
IV89_002252: manganese/iron transport system permease protein [K11606]
IV89_002253: manganese/iron transport system permease protein [K11605]
IV89_002254: manganese/iron transport system ATP-binding protein [K11607]
IV89_002255: manganese/iron transport system substrate-binding protein [K11604]
choV (IV89_002282): choline ABC transporter ATP-binding protein [K02000; EC 7.6.2.9]
choW (IV89_002283): choline ABC transporter permease subunit [K02001]
IV89_002284: glycine betaine/proline transport system substrate-binding protein [K02002]
IV89_002286: dipeptide transport system ATP-binding protein [K12372]
IV89_002287: dipeptide transport system ATP-binding protein [K12371]
IV89_002288: dipeptide transport system permease protein [K12370]
IV89_002289: dipeptide transport system permease protein [K12369]
IV89_002291: dipeptide transport system substrate-binding protein [K12368]
IV89_002362: lipoprotein-releasing system ATP-binding protein [K09810; EC 7.6.2.-]
IV89_002363: lipoprotein-releasing system permease protein [K09808]
IV89_002430: ATP-binding cassette domain-containing protein [K12541]
IV89_002488: zinc transport system substrate-binding protein [K09815]
IV89_002502: D-methionine transport system ATP-binding protein [K02071]
IV89_002503: D-methionine transport system permease protein [K02072]
IV89_002504: D-methionine transport system substrate-binding protein [K02073]
ugpC (IV89_002516): sn-glycerol-3-phosphate ABC transporter ATP-binding protein UgpC [K10111; EC 7.5.2.-]
IV89_002557: general nucleoside transport system ATP-binding protein [K23537]
IV89_002558: general nucleoside transport system permease protein [K23535]
IV89_002559: general nucleoside transport system permease protein [K23536]
IV89_002560: basic membrane protein A and related proteins [K07335]
urtE (IV89_002672): urea ABC transporter ATP-binding subunit UrtE [K11963]
urtD (IV89_002673): urea ABC transporter ATP-binding protein UrtD [K11962]
urtC (IV89_002674): urea ABC transporter permease subunit UrtC [K11961]
urtB (IV89_002675): urea ABC transporter permease subunit UrtB [K11960]
urtA (IV89_002676): urea ABC transporter substrate-binding protein [K11959]
IV89_002861: basic membrane protein A and related proteins [K07335]
IV89_002862: general nucleoside transport system ATP-binding protein [K23537]
IV89_002863: general nucleoside transport system permease protein [K23535]
IV89_002864: general nucleoside transport system permease protein [K23536]
IV89_002898: cell division transport system permease protein [K09811]
IV89_002899: cell division transport system ATP-binding protein [K09812]
phnE (IV89_002987): phosphonate ABC transporter, permease protein PhnE [K02042]
phnE (IV89_002988): phosphonate ABC transporter, permease protein PhnE [K02042]
phnD (IV89_002989): phosphonate ABC transporter substrate-binding protein [K02044]
phnC (IV89_002990): phosphonate ABC transporter ATP-binding protein [K02041; EC 7.3.2.2]
IV89_003022: biotin transport system permease protein [K16783]
IV89_003023: biotin transport system ATP-binding protein [K16784; EC 7.6.2.-]
IV89_003144: ferric hydroxamate transport system ATP-binding protein [K10829; EC 7.2.2.16]
fhuB (IV89_003145): Fe(3+)-hydroxamate ABC transporter permease FhuB [K23228]
IV89_003146: ferric hydroxamate transport system substrate-binding protein [K23227]
IV89_003154: nitrate/nitrite transport system ATP-binding protein [K15578; EC 7.3.2.4]
IV89_003155: nitrate/nitrite transport system permease protein [K15577]
IV89_003156: nitrate/nitrite transport system substrate-binding protein [K15576]
IV89_003190: thiamine transport system substrate-binding protein [K02064]
IV89_003191: thiamine transport system permease protein [K02063]
IV89_003192: thiamine transport system ATP-binding protein [K02062; EC 7.6.2.15]
IV89_003261: branched-chain amino acid transport system ATP-binding protein [K01996]
IV89_003262: branched-chain amino acid transport system ATP-binding protein [K01995]
IV89_003263: branched-chain amino acid transport system permease protein [K01997, K01998]
IV89_003264: branched-chain amino acid transport system substrate-binding protein [K01999]
IV89_003286: branched-chain amino acid transport system ATP-binding protein [K01996]
IV89_003287: branched-chain amino acid transport system ATP-binding protein [K01995]
IV89_003288: branched-chain amino acid transport system permease protein [K01998]
IV89_003289: branched-chain amino acid transport system permease protein [K01997]
IV89_003290: branched-chain amino acid transport system substrate-binding protein [K01999]
IV89_003562: branched-chain amino acid transport system substrate-binding protein [K01999]
IV89_003563: branched-chain amino acid transport system permease protein [K01997]
IV89_003564: branched-chain amino acid transport system permease protein [K01998]
IV89_003565: branched-chain amino acid transport system ATP-binding protein [K01995]
IV89_003566: branched-chain amino acid transport system ATP-binding protein [K01996]

## Compounds on the reference map, across all species
Orthophosphate; L-Glutamate; D-Glucose; Heme; Manganese; Glycine; Zinc cation; L-Alanine; L-Lysine; L-Aspartate; Glutathione; Sulfate; L-Arginine; L-Glutamine; L-Serine; Copper; L-Ornithine; L-Phenylalanine; Urea; Nitrite; Sucrose; sn-Glycerol 3-phosphate; D-Fructose; Oligopeptide; Dipeptide; Choline; Glycerol; Biotin; D-Ribose; L-Leucine; Putrescine; L-Histidine; myo-Inositol; N-Acetyl-D-glucosamine; L-Proline; L-Amino acid; D-Mannose; Cobalt ion; D-Xylose; L-Valine; Cellobiose; L-Threonine; Maltose; Adenosine; Lactose; Nitrate; Taurine; Riboflavin; L-Arabinose; HCO3-; Nickel; Inosine; Uridine; Spermidine; Thiosulfate; Deoxyguanosine; D-Galacturonate; Lipopolysaccharide; Thiamine; Xylitol; Guanosine; Mannitol; L-Isoleucine; 5-Aminolevulinate; Pectate; Cytidine; Carnitine; L-Cystine; Raffinose; Erythritol; Deoxyuridine; Deoxyadenosine; Betaine; D-Sorbitol; D-Methionine; Phospholipid; Deoxycytidine; Choline sulfate; Cyclomaltodextrin; alpha,alpha-Trehalose; Orthophosphoric monoester; Hydroxyproline; Inositol 1-phosphate; 4-Trimethylammoniobutanoate; 4-Amino-5-hydroxymethyl-2-methylpyrimidine; Sodium cation; Cyanate; D-Allose; Phthalate; Xylobiose; Bacitracin; Chitobiose; Nopaline; D-Rhamnose; Xanthosine; Lipoprotein; Maltotriose; Maltodextrin; Oleandomycin; Isomaltotriose; Digalacturonate; 2-Aminoethylphosphonate; Galactose oligosaccharide; Methyl beta-D-galactoside; (E)-4-(Trimethylammonio)but-2-enoate; Octopine; Ciprofloxacin; Melibiose; Deoxyinosine; Vitamin B12; Fe(III)hydroxamate; Fe(III)dicitrate; Fe-enterobactin; Molybdate; Norfloxacin; Capsular polysaccharide; Lipo-oligosaccharide; Teichoic acid; Hemine; Sparfloxacin; Moxifloxacin; Polymyxin B; Colistin sulfate; Fe2+; Fe3+; Alkanesulfonate; Coelichelin; AI-2; Mannopine; Nickel(2+); N-Formyl-4-amino-5-aminomethyl-2-methylpyrimidine; alpha-1,5-L-Arabinobiose; alpha-1,5-L-Arabinotriose; alpha-1,5-L-Arabinotetraose; Aldotetraouronic acid; Tungstate; D-Galactofuranose; S-Methyl-L-cysteine; Maltotetraose
